AGORA2 Enterococcus faecalis B2802: Pyruvate metabolism
Organism: Enterococcus faecalis B2802
17 reactions and 23 genes.

1. acetaldehyde dehydrogenase (acetylating), EC 1.2.1.10
   Acetaldehyde + CoA + NAD+ ⇌ Acetyl-CoA + H+ + NADH  (cytosol)
   Genes: SOM_RS11190 or SOM_RS07540

2. Acetyl-CoA:carbon-dioxide ligase (ADP-forming), EC 6.4.1.2
   Acetyl-CoA + Carboxybiotin-carboxyl-carrier protein → Holocarboxylase (biotin covalent bound to Lys residue of apoC) + Malonyl-CoA  (cytosol)
   Genes: SOM_RS16695 and SOM_RS16690

3. Pyruvate-flavodoxin oxidoreductase (EC 1.2.7.-), EC 1.2.7.1
   Acetyl-CoA + CO2 + Reduced ferredoxin ⇌ CoA + Oxidized ferredoxin + H+ + Pyruvate  (cytosol)
   Genes: SOM_RS13740 or SOM_RS15215

4. pyruvate formate lyase, EC 2.3.1.54
   CoA + Pyruvate → Acetyl-CoA + Formate  (cytosol)
   Genes: SOM_RS11135 or SOM_RS11130

5. phosphotransacetylase, EC 2.3.1.8
   Acetyl-CoA + phosphate ⇌ Acetyl phosphate + CoA  (cytosol)
   Genes: SOM_RS07785

6. acetate kinase, EC 2.7.2.1
   Acetate + ATP ⇌ Acetyl phosphate + ADP  (cytosol)
   Genes: SOM_RS12865

7. alcohol dehydrogenase (glycerol), EC 1.1.1.1
   D-Glyceraldehyde + H+ + NADH ⇌ Glycerol + NAD+  (cytosol)
   Genes: SOM_RS07540 or SOM_RS12130 or SOM_RS11235

8. alcohol dehydrogenase (butanol), EC 1.1.1.-
   butanol + NAD+ ⇌ Butanal + H+ + NADH  (cytosol)
   Genes: SOM_RS04780 and unknown gene

9. Dihydroxyacetone phosphotransferase, EC 2.7.1.121
   glycerone + Phosphoenolpyruvate → Dihydroxyacetone phosphate + Pyruvate  (cytosol)
   Genes: SOM_RS09920 or SOM_RS09920 or SOM_RS09930 or SOM_RS09925

10. Methylglyoxal Synthase, EC 4.2.3.3
   Dihydroxyacetone phosphate → methylglyoxal + phosphate  (cytosol)
   Genes: SOM_RS07735

11. Lactoylglutathione Lyase, EC 4.4.1.5
   Reduced glutathione + methylglyoxal → (R)-S-lactoylglutathionate(1-)  (cytosol)
   Genes: SOM_RS08845

12. Hydroxyacylglutathione Hydrolase, EC 3.1.2.6
   H2O + (R)-S-lactoylglutathionate(1-) → Reduced glutathione + H+ + D-lactate  (cytosol)
   Genes: SOM_RS14775

13. Lactaldehyde Dehydrogenase, EC 1.2.1.22
   H2O + (S)-lactaldehyde + NAD+ → 2 H+ + L-lactate + NADH  (cytosol)
   Genes: SOM_RS05060

14. L-Lactate dehydrogenase, irreversible
   2 Ferricytochrome c + L-lactate → 2 Ferrocytochrome C + 2 H+ + Pyruvate  (cytosol)
   Genes: SOM_RS06325 or SOM_RS05065

15. L-Lactate dehydrogenase (ubiquinone), EC 1.1.2.3
   L-lactate + Ubiquinone-8 → Pyruvate + Ubiquinol-8  (cytosol)
   Genes: SOM_RS05065 or SOM_RS06325

16. L-Lactate dehydrogenase (menaquinone), EC 1.1.2.3
   L-lactate + Menaquinone 8 → Menaquinol 8 + Pyruvate  (cytosol)
   Genes: SOM_RS05065 or SOM_RS06325

17. Malic Enzyme (NADP), EC 1.1.1.40
   L-malate + NADP+ → CO2 + NADPH + Pyruvate  (cytosol)
   Genes: SOM_RS09170

Genes: SOM_RS11190, SOM_RS07540, SOM_RS16695, SOM_RS16690, SOM_RS12865, SOM_RS12130, SOM_RS11235, SOM_RS04780, SOM_RS09920, SOM_RS09930, SOM_RS09925, SOM_RS14775, SOM_RS05060, SOM_RS08845, SOM_RS06325, SOM_RS05065, SOM_RS09170, SOM_RS07735, SOM_RS11135, SOM_RS11130, SOM_RS13740, SOM_RS15215, SOM_RS07785